One subsystem of Roseibacterium-elongatum (paromita98/RECONSTRUCTION-OF-GENOME-SCALE-METABOLIC-MODEL), a genome-scale metabolic model of Roseicyclus elongatus: 4 reactions and 2 genes.

1. ATP:AMP phosphotransferase, EC 2.7.4.3
   H+ + ATP + AMP ⇌ 2 ADP  (cytosol)
   Genes: NZ_CP004372_1_551872_552510

2. N6-(1,2-dicarboxyethyl)AMP AMP-lyase (fumarate-forming), EC 4.3.2.2
   Adenylosuccinate ⇌ AMP + Fumarate  (cytosol)
   Genes: NZ_CP004372_1_3155580_3156869

3. 1-(5'-Phosphoribosyl)-5-amino-4-(N-succinocarboxamide)-imidazole AMP-lyase, EC 4.3.2.2
   SAICAR ⇌ H+ + Fumarate + AICAR  (cytosol)
   Genes: NZ_CP004372_1_3155580_3156869

4. ATP:dAMP phosphotransferase, EC 2.7.4.3
   H+ + ATP + dAMP ⇌ ADP + dADP  (cytosol)
   Genes: NZ_CP004372_1_551872_552510

Subsystem: adenosine ribonucleotides de novo biosynthesis